Organism: Bos taurus
Category: Metabolite Pathway / Metabolic
Propagated by homology from SMP0022456

Description:
A triglyceride (TG, triacylglycerol, TAG, or triacylglyceride) is an ester derived from glycerol and three fatty acids. Triglycerides are the main constituents of body fat in humans and other animals, as well as vegetable fat. They are also present in the blood to enable the bidirectional transference of adipose fat and blood glucose from the liver, and are a major component of human skin oils. (Wikipedia) De novo biosynthesis of triglycerides is also known as the phosphatidic acid pathway, and it is mainly associated with the liver and adipose tissue. All membrane-localized enzymes are coloured dark green in the image. First, dihydroxyacetone phosphate (or glycerone phosphate) from glycolysis is used by the cytosolic enzyme glycerol-3-phosphate dehydrogenase [NAD(+)] to synthesize sn-glycerol 3-phosphate. Second, the mitochondrial outer membrane enzyme glycerol-3-phosphate acyltransferase esterifies an acyl-group to the sn-1 position of sn-glycerol 3-phosphate to form 1-acyl-sn-glycerol 3-phosphate (lysophosphatidic acid or LPA). The next three steps are localized to the endoplasmic reticulum membrane. The enzyme 1-acyl-sn-glycerol-3-phosphate acyltransferase converts LPA into phosphatidic acid (1,2-diacyl-sn-glycerol 3-phosphate) by esterifying an acyl-group to the sn-2 position of the glycerol backbone. Next, magnesium-dependent phosphatidate phosphatase catalyzes the conversion of phosphatidic acid into diacylglycerol. Last, the enzyme diacylglycerol O-acyltransferase synthesizes triacylglycerol from diacylglycerol and a fatty acyl-CoA.

Proteins:
Glycerol-3-phosphate dehydrogenase [NAD(+)], cytoplasmic (GPD1, Q5EA88)

Metabolites:
Adrenoyl-CoA; Coenzyme A; DG(18:1(9Z)/22:5(4Z,7Z,10Z,13Z,16Z)/0:0); Dihydroxyacetone phosphate; Glycerol 3-phosphate; Hydrogen Ion; LysoPA(18:1(9Z)/0:0); NAD; NADH; Oleoyl-CoA; Osbondoyl-CoA; PA(18:1(9Z)/22:5(4Z,7Z,10Z,13Z,16Z)); Phosphate; TG(18:1(9Z)/22:5(4Z,7Z,10Z,13Z,16Z)/22:4(7Z,10Z,13Z,16Z)); Water

Reactions among these elements:
1. Dihydroxyacetone phosphate + NADH => Glycerol 3-phosphate + NAD; catalysed by Glycerol-3-phosphate dehydrogenase [NAD(+)], cytoplasmic (GPD1)
2. Oleoyl-CoA + Glycerol 3-phosphate => Coenzyme A + LysoPA(18:1(9Z)/0:0); catalysed by Glycerol-3-phosphate acyltransferase (GNPAT), glycerol-3-phosphate acyltransferase
3. LysoPA(18:1(9Z)/0:0) + Osbondoyl-CoA => Coenzyme A + PA(18:1(9Z)/22:5(4Z,7Z,10Z,13Z,16Z)); catalysed by 1-Acyl-sn-glycerol-3-phosphate acyltransferase (AGPAT1)
4. PA(18:1(9Z)/22:5(4Z,7Z,10Z,13Z,16Z)) + Water => DG(18:1(9Z)/22:5(4Z,7Z,10Z,13Z,16Z)/0:0) + Phosphate; catalysed by Phosphatidate phosphatase
5. DG(18:1(9Z)/22:5(4Z,7Z,10Z,13Z,16Z)/0:0) + Adrenoyl-CoA => TG(18:1(9Z)/22:5(4Z,7Z,10Z,13Z,16Z)/22:4(7Z,10Z,13Z,16Z)) + Coenzyme A; catalysed by Diacylglycerol O-acyltransferase

References:
PMID 16305752, PMID 16276094, PMID 11860120, PMID 19393038, PMID 11827942, PMID 12077321

Pathway: De Novo Triacylglycerol Biosynthesis TG(18:1(9Z)/22:5(4Z,7Z,10Z,13Z,16Z)/22:4(7Z,10Z,13Z,16Z)) (SMP0155196)